306537.10 (emmamglass/PATHGENN): Fatty acid biosynthesis
Organism: Corynebacterium jeikeium K411
35 reactions and 16 genes.
The model file names no subsystems; reactions are grouped by the subsystem or pathway that their identifiers have in BiGG, VMH, KEGG or MetaCyc, so a group may be only a fragment of its pathway.
Identifiers like nno:NONO_c38320 are KEGG genes, often of other species, which seem to stand in for this genome's matching genes.

reaction | equation | compartment | EC | gene rule | PMID
rxn37337_c: Acyl-Coenzyme A Ligase | Palmitate + ATP + CoA => Palmitoyl-CoA + PPi + AMP + H+ | cytosol | 6.2.1.3 | nno:NONO_c38320 or cjk:jk0597 or bli:BL01325 or brc:BCCGELA001_04800 or rpf:Rpic12D_0116 or cjk:jk1915 or acj:ACAM_1430 or cjk:jk2042 or thef:E1B22_10310 | -
rxn05458_c: [Acyl-Carrier-Protein] Acetyltransferase | CoA + H+ + hexadecanoyl-acp <=> Palmitoyl-CoA + ACP | cytosol | - | - | -
rxn31276_c: 3-oxoacyl-[acyl-carrier-protein] synthase | Myristoyl-ACP + Malonyl-acyl-carrierprotein- <=> CO2 + 3-oxohexadecanoyl-acp + ACP | cytosol | 2.3.1.179, 2.3.1.180, 2.3.1.41 | bbrn:B2258_1739 | -
rxn31257_c: (3R)-3-Hydroxypalmitoyl-[acyl-carrier-protein]:NADP+ oxidoreductase | R-3-hydroxypalmitoyl-acyl-carrierprotein- + NADP + 2 H+ <=> 3-oxohexadecanoyl-acp + NADPH | cytosol | 1.1.1.100, 2.3.1.85, 2.3.1.86 | cjk:jk0822 or dwd:DSCW_59070 or bbrn:B2258_1739 or sma:SAVERM_7259 | -
rxn37965_c: Acetoacetyl-[Acyl-Carrier Protein] Synthase | Acetyl-ACP + Malonyl-acyl-carrierprotein- <=> CO2 + Acetoacetyl-ACP + ACP | cytosol | 2.3.1.179, 2.3.1.180, 2.3.1.41 | bbrn:B2258_1739 | -
rxn31254_c: (3R)-3-Hydroxybutanoyl-[acyl-carrier protein]:NADP+ oxidoreductase | (R)-3-Hydroxybutanoyl-[acyl-carrier protein] + NADP <=> Acetoacetyl-ACP + NADPH | cytosol | 1.1.1.100, 2.3.1.85, 2.3.1.86 | cjk:jk0822 or dwd:DSCW_59070 or bbrn:B2258_1739 or sma:SAVERM_7259 | -
rxn30096_c: 3-Oxoacyl-[Acyl-Carrier-Protein] Synthase Homolog | hexadecanoyl-acp + H+ + Malonyl-acyl-carrierprotein- <=> 3-Oxostearoyl-[acp] + CO2 + ACP | cytosol | 2.3.1.-, 2.3.1.179, 2.3.1.41 | bbrn:B2258_1739 | -
rxn38490_c: Beta-Ketoacyl-Acp Synthetase | Dodecanoyl-ACP + Malonyl-acyl-carrierprotein- <=> CO2 + 3-oxotetradecanoyl-acp + ACP | cytosol | 2.3.1.179, 2.3.1.180, 2.3.1.41 | bbrn:B2258_1739 | -
rxn38492_c: 3-Oxo-Meristoyl-[Acyl-Carrier Protein] Reductase | HMA + NADP <=> 3-oxotetradecanoyl-acp + NADPH | cytosol | 1.1.1.100, 2.3.1.85, 2.3.1.86 | cjk:jk0822 or dwd:DSCW_59070 or bbrn:B2258_1739 or sma:SAVERM_7259 | -
rxn38487_c: 3-oxo-dodecanoyl-[acyl-carrier protein] synthase | Decanoyl-ACP + Malonyl-acyl-carrierprotein- <=> CO2 + 3-oxododecanoyl-acp + ACP | cytosol | 2.3.1.179, 2.3.1.180, 2.3.1.41 | bbrn:B2258_1739 | -
rxn38489_c: 3-Oxo-Dodecanoyl-[Acyl-Carrier Protein] Reductase | D-3-Hydroxydodecanoyl-[acp] + NADP <=> 3-oxododecanoyl-acp + NADPH | cytosol | 1.1.1.100, 2.3.1.85, 2.3.1.86 | cjk:jk0822 or dwd:DSCW_59070 or bbrn:B2258_1739 or sma:SAVERM_7259 | -
rxn30156_c: FabD | H+ + Malonyl-CoA + ACP <=> CoA + Malonyl-acyl-carrierprotein- | cytosol | 2.3.1.39, 2.3.1.85, 2.3.1.86 | bbrn:B2258_1739 | -
rxn38486_c: 3-oxo-decanoyl-[acyl-carrier protein] synthase | Octanoyl-ACP + Malonyl-acyl-carrierprotein- <=> CO2 + 3-oxodecanoyl-acp + ACP | cytosol | 2.3.1.179, 2.3.1.180, 2.3.1.41 | bbrn:B2258_1739 | -
rxn31255_c: (3R)-3-Hydroxydecanoyl-[acyl-carrier-protein]:NADP+ oxidoreductase | (R)-3-Hydroxydecanoyl-[acyl-carrier protein] + NADP <=> 3-oxodecanoyl-acp + NADPH + H+ | cytosol | 1.1.1.100, 2.3.1.85, 2.3.1.86 | cjk:jk0822 or dwd:DSCW_59070 or bbrn:B2258_1739 or sma:SAVERM_7259 | -
rxn31225_c: 3-oxoacyl-[acyl-carrier-protein] synthase III, beta-ketoacyl-ACP synthase III / 3-ketoacyl-acyl carrier protein synthase III (KAS III) | Acetyl-CoA + ACP <=> CoA + Acetyl-ACP | cytosol | 2.3.1.179, 2.3.1.180, 2.3.1.38 | bbrn:B2258_1739 | -
rxn38482_c: 3-oxo-hexanoyl-[acyl-carrier protein] synthase | Butyryl-ACP + Malonyl-acyl-carrierprotein- <=> CO2 + 3-Oxohexanoyl-[acp] + ACP | cytosol | 2.3.1.179, 2.3.1.180, 2.3.1.41 | bbrn:B2258_1739 | -
rxn38484_c: 3-Hydroxyhexanoyl-[Acyl-Carrier Protein] Reductase | D-3-Hydroxyhexanoyl-[acp] + NADP <=> 3-Oxohexanoyl-[acp] + NADPH | cytosol | 1.1.1.100, 2.3.1.85, 2.3.1.86 | cjk:jk0822 or dwd:DSCW_59070 or bbrn:B2258_1739 or sma:SAVERM_7259 | -
rxn38485_c: 3-oxo-octanoyl-[acyl-carrier protein] synthase | H+ + Hexanoyl-ACP + Malonyl-acyl-carrierprotein- <=> CO2 + 3-oxooctanoyl-acp + ACP | cytosol | 2.3.1.179, 2.3.1.180, 2.3.1.41 | bbrn:B2258_1739 | -
rxn31256_c: (3R)-3-Hydroxyoctanoyl-[acyl-carrier-protein]:NADP+ oxidoreductase | (R)-3-Hydroxyoctanoyl-[acyl-carrier protein] + NADP <=> 3-oxooctanoyl-acp + NADPH + H+ | cytosol | 1.1.1.100, 2.3.1.85, 2.3.1.86 | cjk:jk0822 or dwd:DSCW_59070 or bbrn:B2258_1739 or sma:SAVERM_7259 | -
rxn08433_c: fatty-acyl-ACP hydrolase | H2O + Decanoyl-ACP <=> H+ + Decanoate + ACP | cytosol | 3.1.2.-, 3.1.2.14 | - | -
rxn38011_c: ACCOACr | ATP + Acetyl-CoA + H2CO3 => Malonyl-CoA + ADP + Phosphate + H+ | cytosol | 6.4.1.2 | cjk:jk0405 or cjk:jk1669 or cjk:jk1550 | -
rxn25749_c: Trans Dodec-2-Enoyl-[Acp] Reductase | NAD + Dodecanoyl-ACP <=> (2E)-Dodecenoyl-[acp] + NADH + 2 H+ | cytosol | 1.3.1.9, 2.3.1.86 | bbrn:B2258_1739 | -
rxn31325_c: Fatty-Acid Synthase | D-3-Hydroxydodecanoyl-[acp] <=> H2O + (2E)-Dodecenoyl-[acp] | cytosol | 2.3.1.85, 2.3.1.86, 4.2.1.58 | bbrn:B2258_1739 | -
rxn31272_c: 2enoyl-acp reductase (c10:0) | Decanoyl-ACP + NAD <=> (2E)-Decenoyl-[acp] + NADH + 2 H+ | cytosol | 1.3.1.9, 2.3.1.86 | bbrn:B2258_1739 | -
rxn31324_c: Fatty-Acid Synthase | (R)-3-Hydroxydecanoyl-[acyl-carrier protein] <=> H2O + H+ + (2E)-Decenoyl-[acp] | cytosol | 2.3.1.85, 2.3.1.86, 4.2.1.58 | bbrn:B2258_1739 | -
rxn31323_c: Fatty-Acid Synthase | (R)-3-Hydroxyoctanoyl-[acyl-carrier protein] <=> (2E)-Octenoyl-[acp] + H2O | cytosol | 2.3.1.85, 2.3.1.86, 4.2.1.58 | bbrn:B2258_1739 | -
rxn25746_c: Trans Oct-2-Enoyl-[Acp] Reductase | NAD + Octanoyl-ACP <=> NADH + H+ + (2E)-Octenoyl-[acp] | cytosol | 1.3.1.9, 2.3.1.86 | bbrn:B2258_1739 | -
rxn31326_c: Fatty-Acid Synthase | HMA <=> (2E)-Tetradecenoyl-[acp] + H2O | cytosol | 2.3.1.85, 2.3.1.86, 4.2.1.59 | bbrn:B2258_1739 | -
rxn31275_c: C-acyltransferase(decarboxylating, oxoacyl- and enoyl-reducing) | NAD + Myristoyl-ACP <=> NADH + 2 H+ + (2E)-Tetradecenoyl-[acp] | cytosol | 1.3.1.9, 2.3.1.86 | bbrn:B2258_1739 | -
rxn31277_c: 2enoyl-acp reductase (c16:0) | NAD + hexadecanoyl-acp <=> (2E)-Hexadecenoyl-[acp] + NADH + H+ | cytosol | 1.3.1.9, 2.3.1.86 | bbrn:B2258_1739 | -
rxn31327_c: Fatty-Acid Synthase | 2 H+ + R-3-hydroxypalmitoyl-acyl-carrierprotein- <=> H2O + (2E)-Hexadecenoyl-[acp] | cytosol | 2.3.1.85, 2.3.1.86, 4.2.1.61 | bbrn:B2258_1739 | -
rxn25745_c: Trans Hex-2-Enoyl-[Acp]-Reductase | Hexanoyl-ACP + NAD <=> (2E)-Hexenoyl-[acp] + NADH + H+ | cytosol | 1.3.1.9, 2.3.1.86 | bbrn:B2258_1739 | -
rxn31322_c: Fatty-Acid Synthase | D-3-Hydroxyhexanoyl-[acp] <=> H2O + (2E)-Hexenoyl-[acp] | cytosol | 2.3.1.85, 2.3.1.86, 4.2.1.58 | bbrn:B2258_1739 | -
rxn31253_c: 2enoyl-acp reductase (c4:0) | Butyryl-ACP + NAD <=> But-2-enoyl-[acyl-carrier protein] + NADH + 2 H+ | cytosol | 1.3.1.9, 2.3.1.86 | bbrn:B2258_1739 | -
rxn31321_c: Crotonoyl-[Acyl-Carrier-Protein] Hydratase | (R)-3-Hydroxybutanoyl-[acyl-carrier protein] <=> H2O + But-2-enoyl-[acyl-carrier protein] | cytosol | 4.2.1.58 | bbrn:B2258_1739 | -